Biosynthesis of secondary metabolites - Larus michahellis (yellow-legged gull) (part 1 of 2)
KEGG pathway lmic01110
Organism: Larus michahellis (yellow-legged gull) (Eukaryotes > Animals > Birds > other Neoaves)
Derived from the reference map by orthology, which does not show that the pathway is active here.
Only part of this genome's gene assignments is listed here.
Class: Pathway map

[Heme biosynthesis, animals and fungi, glycine => heme (module M00868, complete in this genome)]
(1) Glycine <=> 5-Aminolevulinate. Succinyl-CoA + Glycine <=> 5-Aminolevulinate + CoA + CO2 (R00830, EC 2.3.1.37). Catalysed by 5-aminolevulinate synthase: ALAS1 (141749298).
(2) 5-Aminolevulinate <=> Porphobilinogen. 2 5-Aminolevulinate <=> Porphobilinogen + 2 H2O (R00036, EC 4.2.1.24). Catalysed by porphobilinogen synthase: ALAD (141751554).
(3) Porphobilinogen <=> Hydroxymethylbilane. 4 Porphobilinogen + H2O <=> Hydroxymethylbilane + 4 Ammonia (R00084, EC 2.5.1.61). Catalysed by hydroxymethylbilane synthase: HMBS (141732244).
(4) Hydroxymethylbilane <=> Uroporphyrinogen III. Hydroxymethylbilane <=> Uroporphyrinogen III + H2O (R03165, EC 4.2.1.75). Catalysed by uroporphyrinogen-III synthase: UROS (141744457).
(5) Uroporphyrinogen III <=> Coproporphyrinogen III. Uroporphyrinogen III <=> Coproporphyrinogen III + 4 CO2 (R03197, EC 4.1.1.37). Catalysed by uroporphyrinogen decarboxylase: UROD (141747739).
(6) Coproporphyrinogen III <=> Protoporphyrinogen IX. Coproporphyrinogen III + Oxygen <=> Protoporphyrinogen IX + 2 CO2 + 2 H2O (R03220, EC 1.3.3.3). Catalysed by coproporphyrinogen III oxidase: CPOX (141746561).
(7) Protoporphyrinogen IX <=> Protoporphyrin. Protoporphyrinogen IX + 3 Oxygen <=> Protoporphyrin + 3 Hydrogen peroxide (R03222, EC 1.3.3.4). Catalysed by protoporphyrinogen/coproporphyrinogen III oxidase: PPOX (141734642).
(8) Protoporphyrin <=> Heme. Protoporphyrin + Fe2+ <=> Heme + 2 H+ (R00310, EC 4.98.1.1). Catalysed by protoporphyrin/coproporphyrin ferrochelatase: FECH (141736378).

[C5 isoprenoid biosynthesis, mevalonate pathway (module M00095, complete in this genome)]
(1) Acetyl-CoA <=> Acetoacetyl-CoA. 2 Acetyl-CoA <=> CoA + Acetoacetyl-CoA (R00238, EC 2.3.1.16, 2.3.1.9). Catalysed by acetyl-CoA C-acetyltransferase: ACAT1 (141736256), ACAT2 (141740877); acetyl-CoA acyltransferase 2: ACAA2 (141736551); acetyl-CoA acyltransferase: HADHB (141741464); acetyl-CoA acyltransferase 1: ACAA1 (141738588).
(2) Acetoacetyl-CoA + Acetyl-CoA <=> (S)-3-Hydroxy-3-methylglutaryl-CoA. (S)-3-Hydroxy-3-methylglutaryl-CoA + CoA <=> Acetyl-CoA + H2O + Acetoacetyl-CoA (R01978, EC 2.3.3.10). Catalysed by hydroxymethylglutaryl-CoA synthase: 141735433, HMGCS1 (141736537), HMGCS2 (141747280).
(3) (S)-3-Hydroxy-3-methylglutaryl-CoA <=> (R)-Mevalonate. (R)-Mevalonate + CoA + 2 NADP+ <=> (S)-3-Hydroxy-3-methylglutaryl-CoA + 2 NADPH + 2 H+ (R02082, EC 1.1.1.34). Catalysed by hydroxymethylglutaryl-CoA reductase (NADPH): 141735423, HMGCR (141736084).
(4) (R)-Mevalonate <=> (R)-5-Phosphomevalonate. ATP + (R)-Mevalonate <=> ADP + (R)-5-Phosphomevalonate (R02245, EC 2.7.1.36). Catalysed by mevalonate kinase: MVK (141750731).
(5) (R)-5-Phosphomevalonate <=> (R)-5-Diphosphomevalonate. ATP + (R)-5-Phosphomevalonate <=> ADP + (R)-5-Diphosphomevalonate (R03245, EC 2.7.4.2). Catalysed by phosphomevalonate kinase: PMVK (141734525).
(6) (R)-5-Diphosphomevalonate <=> Isopentenyl diphosphate. ATP + (R)-5-Diphosphomevalonate <=> ADP + Orthophosphate + Isopentenyl diphosphate + CO2 (R01121, EC 4.1.1.33). Catalysed by diphosphomevalonate decarboxylase: MVD (141741734).
(7) Isopentenyl diphosphate <=> Dimethylallyl diphosphate (R01123, EC 5.3.3.2). Catalysed by isopentenyl-diphosphate Delta-isomerase: IDI1 (141738640).

[C10-C20 isoprenoid biosynthesis, non-plant eukaryotes (module M00367, complete in this genome)]
(1) Dimethylallyl diphosphate + Isopentenyl diphosphate <=> Geranyl diphosphate. Dimethylallyl diphosphate + Isopentenyl diphosphate <=> Diphosphate + Geranyl diphosphate (R01658, EC 2.5.1.1). Catalysed by farnesyl diphosphate synthase: FDPS (141734435); geranylgeranyl diphosphate synthase, type III: GGPS1 (141740793).
(2) Geranyl diphosphate + Isopentenyl diphosphate <=> trans,trans-Farnesyl diphosphate. Geranyl diphosphate + Isopentenyl diphosphate <=> Diphosphate + trans,trans-Farnesyl diphosphate (R02003, EC 2.5.1.10). Catalysed by farnesyl diphosphate synthase: FDPS; geranylgeranyl diphosphate synthase, type III: GGPS1.
(3) trans,trans-Farnesyl diphosphate + Isopentenyl diphosphate <=> Geranylgeranyl diphosphate. trans,trans-Farnesyl diphosphate + Isopentenyl diphosphate <=> Diphosphate + Geranylgeranyl diphosphate (R02061, EC 2.5.1.29). Catalysed by geranylgeranyl diphosphate synthase, type III: GGPS1.

[Ergocalciferol biosynthesis, FPP => ergosterol/ergocalciferol (module M00102, partly present)]
(1) trans,trans-Farnesyl diphosphate <=> Presqualene diphosphate. 2 trans,trans-Farnesyl diphosphate <=> Diphosphate + Presqualene diphosphate (R00702, EC 2.5.1.21). Catalysed by farnesyl-diphosphate farnesyltransferase: FDFT1 (141741431).
(2) Presqualene diphosphate <=> Squalene. Presqualene diphosphate + NADPH + H+ <=> Diphosphate + Squalene + NADP+ (R02872, EC 2.5.1.21). Catalysed by farnesyl-diphosphate farnesyltransferase: FDFT1.
(3) Squalene <=> (S)-2,3-Epoxysqualene. Squalene + Oxygen + [Reduced NADPH---hemoprotein reductase] <=> (S)-2,3-Epoxysqualene + [Oxidized NADPH---hemoprotein reductase] + H2O (R02874, EC 1.14.14.17). Catalysed by squalene monooxygenase: SQLE (141739812).
(4) (S)-2,3-Epoxysqualene <=> Lanosterol (R03199, EC 5.4.99.7). Catalysed by lanosterol synthase: LSS (141746241).
(5) Lanosterol <=> 4,4-Dimethyl-5alpha-cholesta-8,14,24-trien-3beta-ol. Lanosterol + 3 [Reduced NADPH---hemoprotein reductase] + 3 Oxygen <=> 4,4-Dimethyl-5alpha-cholesta-8,14,24-trien-3beta-ol + Formate + 3 [Oxidized NADPH---hemoprotein reductase] + 4 H2O (R05640, EC 1.14.14.154). Catalysed by sterol 14alpha-demethylase: CYP51A1 (141738754).
(6) 4,4-Dimethyl-5alpha-cholesta-8,14,24-trien-3beta-ol <=> 14-Demethyllanosterol. 14-Demethyllanosterol + NADP+ <=> 4,4-Dimethyl-5alpha-cholesta-8,14,24-trien-3beta-ol + NADPH + H+ (R05639, EC 1.3.1.70). Catalysed by Delta14-sterol reductase (lamin-B receptor): LBR (141740386).
(7) 14-Demethyllanosterol <=> 4alpha-Methylzymosterol-4-carboxylate. 14-Demethyllanosterol + 6 Ferrocytochrome b5 + 3 Oxygen + 6 H+ <=> 4alpha-Methylzymosterol-4-carboxylate + 6 Ferricytochrome b5 + 4 H2O (R07509, EC 1.14.18.9). Catalysed by methylsterol monooxygenase: MSMO1 (141744272).
(8) 4alpha-Methylzymosterol-4-carboxylate <=> 3-Keto-4-methylzymosterol. 4alpha-Methylzymosterol-4-carboxylate + NADP+ <=> 3-Keto-4-methylzymosterol + NADPH + H+ + CO2 (R07494, EC 1.1.1.170). Catalysed by sterol-4alpha-carboxylate 3-dehydrogenase (decarboxylating): NSDHL (141748449).
(9) 3-Keto-4-methylzymosterol <=> 4alpha-Methylzymosterol. 3-Keto-4-methylzymosterol + NADPH + H+ <=> 4alpha-Methylzymosterol + NADP+ (R07495, EC 1.1.1.270). Catalysed by 17beta-estradiol 17-dehydrogenase / 3beta-hydroxysteroid 3-dehydrogenase: HSD17B7 (141747252).
(10) 4alpha-Methylzymosterol <=> 4alpha-Carboxy-5alpha-cholesta-8,24-dien-3beta-ol. 4alpha-Methylzymosterol + 6 Ferrocytochrome b5 + 3 Oxygen + 6 H+ <=> 4alpha-Carboxy-5alpha-cholesta-8,24-dien-3beta-ol + 6 Ferricytochrome b5 + 4 H2O (R12403, EC 1.14.18.9). Catalysed by methylsterol monooxygenase: MSMO1.
(11) 4alpha-Carboxy-5alpha-cholesta-8,24-dien-3beta-ol <=> Zymosterone. 4alpha-Carboxy-5alpha-cholesta-8,24-dien-3beta-ol + NADP+ <=> Zymosterone + NADPH + H+ + CO2 (R12404, EC 1.1.1.170). Catalysed by sterol-4alpha-carboxylate 3-dehydrogenase (decarboxylating): NSDHL.
(12) Zymosterone <=> Zymosterol. Zymosterone + NADPH + H+ <=> Zymosterol + NADP+ (R12405, EC 1.1.1.270). Catalysed by 17beta-estradiol 17-dehydrogenase / 3beta-hydroxysteroid 3-dehydrogenase: HSD17B7.
(13) Zymosterol <=> Fecosterol. Reaction R04427.
(14) Fecosterol => Episterol. Reaction R07497.
(15) Episterol <=> 5-Dehydroepisterol. Episterol + 2 Ferrocytochrome b5 + Oxygen + 2 H+ <=> 5-Dehydroepisterol + 2 Ferricytochrome b5 + 2 H2O (R07491, EC 1.14.19.20). Catalysed by Delta7-sterol 5-desaturase: SC5D (141732456).
(16) 5-Dehydroepisterol <=> Ergosta-5,7,22,24(28)-tetraen-3beta-ol. Reaction R07506.
(17) Ergosta-5,7,22,24(28)-tetraen-3beta-ol <=> Ergosterol. Reaction R05641.
(18) Ergosterol => Vitamin D2. Ergosterol + hn <=> Vitamin D2 (R03677). Non-enzymatic.

[Photorespiration (module M00532, partly present)]
(1) D-Ribulose 1,5-bisphosphate <=> 2-Phosphoglycolate + 3-Phospho-D-glycerate. Reaction R03140.
(2) 2-Phosphoglycolate <=> Glycolate. 2-Phosphoglycolate + H2O <=> Glycolate + Orthophosphate (R01334, EC 3.1.3.18). Catalysed by phosphoglycolate phosphatase: PGP (141747017).
(3) Glycolate + Oxygen <=> Glyoxylate + Hydrogen peroxide (R00475, EC 1.1.3.15). Catalysed by (S)-2-hydroxy-acid oxidase: HAO1 (141740209), HAO2 (141745497).
(4) Hydrogen peroxide <=> Oxygen. 2 Hydrogen peroxide <=> Oxygen + 2 H2O (R00009, EC 1.11.1.6). Catalysed by catalase: CAT (141742887).
(5) From the product of step 3: Glyoxylate + L-Glutamate <=> 2-Oxoglutarate + Glycine. Glycine + 2-Oxoglutarate <=> Glyoxylate + L-Glutamate (R00372, EC 2.6.1.44). Catalysed by alanine-glyoxylate transaminase / (R)-3-amino-2-methylpropionate-pyruvate transaminase: AGXT2 (141736112); alanine-glyoxylate transaminase / serine-glyoxylate transaminase / serine-pyruvate transaminase: AGXT (141744632).
Alternative to step 5: Glyoxylate => Glycine. L-Alanine + Glyoxylate <=> Pyruvate + Glycine (R00369, EC 2.6.1.44). Catalysed by alanine-glyoxylate transaminase / (R)-3-amino-2-methylpropionate-pyruvate transaminase: AGXT2; alanine-glyoxylate transaminase / serine-glyoxylate transaminase / serine-pyruvate transaminase: AGXT.
(6) Glycine <=> L-Serine. 5,10-Methylenetetrahydrofolate + Glycine + H2O <=> Tetrahydrofolate + L-Serine (R00945, EC 2.1.2.1). Catalysed by glycine hydroxymethyltransferase: SHMT2 (141733970), SHMT1 (141748051).
(7) L-Serine + Glyoxylate <=> Hydroxypyruvate + Glycine (R00588, EC 2.6.1.45). Catalysed by alanine-glyoxylate transaminase / serine-glyoxylate transaminase / serine-pyruvate transaminase: AGXT.
(8) Hydroxypyruvate <=> D-Glycerate. D-Glycerate + NAD+ <=> Hydroxypyruvate + NADH + H+ (R01388, EC 1.1.1.81). Catalysed by glyoxylate/hydroxypyruvate reductase: GRHPR (141736346). Alternatively: D-Glycerate + NADP+ <=> Hydroxypyruvate + NADPH + H+ (R01392, EC 1.1.1.79, 1.1.1.81). Catalysed by glyoxylate/hydroxypyruvate reductase: GRHPR.
(9) D-Glycerate <=> 3-Phospho-D-glycerate. Reaction R01514.
(10) From the product of step 7: Glycine <=> Ammonia. Glycine + Tetrahydrofolate + NAD+ <=> 5,10-Methylenetetrahydrofolate + Ammonia + CO2 + NADH + H+ (R01221, EC 1.4.1.27). Catalysed by glycine cleavage system P protein (glycine dehydrogenase): GLDC (141736357); dihydrolipoyl dehydrogenase: DLD (141741617); glycine cleavage system T protein (aminomethyltransferase): AMT (141749317); glycine cleavage system H protein: GCSH (141741791).

[Glyoxylate cycle (module M00012, partly present)]
(1) Acetyl-CoA + Oxaloacetate <=> Citrate. Citrate + CoA <=> Acetyl-CoA + H2O + Oxaloacetate (R00351, EC 2.3.3.1). Catalysed by citrate synthase: CS (141734033).
(2) Citrate <=> cis-Aconitate. Citrate <=> cis-Aconitate + H2O (R01325, EC 4.2.1.3). Catalysed by aconitate hydratase: ACO1 (141735912), ACO2 (141739854).
(3) cis-Aconitate <=> Isocitrate. Isocitrate <=> cis-Aconitate + H2O (R01900, EC 4.2.1.3). Catalysed by aconitate hydratase: ACO1, ACO2.
(4) Isocitrate <=> Glyoxylate. Reaction R00479.
(5) Acetyl-CoA + Glyoxylate => (S)-Malate. Reaction R00472 or R00473 then R10612.
(6) (S)-Malate <=> Oxaloacetate. (S)-Malate + NAD+ <=> Oxaloacetate + NADH + H+ (R00342, EC 1.1.1.37). Catalysed by malate dehydrogenase: MDH1 (141740450); malate dehydrogenase: MDH2 (141746907).

[Ornithine-ammonia cycle (module M00978, partly present)]
(1) Ammonia <=> L-Glutamine. ATP + L-Glutamate + Ammonia <=> ADP + Orthophosphate + L-Glutamine (R00253, EC 6.3.1.2). Catalysed by glutamine synthetase: GLUL (141747851), 141751537.
(2) L-Glutamine <=> Carbamoyl phosphate. 2 ATP + L-Glutamine + HCO3- + H2O <=> 2 ADP + Orthophosphate + L-Glutamate + Carbamoyl phosphate (R00575, EC 6.3.5.5). Catalysed by carbamoyl-phosphate synthase / aspartate carbamoyltransferase / dihydroorotase: CAD (141741491).
(3) Carbamoyl phosphate <=> L-Citrulline. Carbamoyl phosphate + L-Ornithine <=> Orthophosphate + L-Citrulline (R01398, EC 2.1.3.3). Catalysed by ornithine carbamoyltransferase: OTC (141737885).
(4) L-Citrulline <=> N-(L-Arginino)succinate. ATP + L-Citrulline + L-Aspartate <=> AMP + Diphosphate + N-(L-Arginino)succinate (R01954, EC 6.3.4.5). Catalysed by argininosuccinate synthase: ASS1 (141751666).
(5) N-(L-Arginino)succinate <=> L-Arginine. Reaction R01086.
(6) L-Arginine <=> CO2 + Ammonia. Reaction R13308.

[Further reactions]
Obtusifoliol <=> 4alpha-Methyl-5alpha-ergosta-8,14,24(28)-trien-3beta-ol. Obtusifoliol + 3 [Reduced NADPH---hemoprotein reductase] + 3 Oxygen <=> 4alpha-Methyl-5alpha-ergosta-8,14,24(28)-trien-3beta-ol + Formate + 3 [Oxidized NADPH---hemoprotein reductase] + 4 H2O (R05731, EC 1.14.14.154). Catalysed by sterol 14alpha-demethylase: CYP51A1.
4alpha-Methylfecosterol <=> 24-Methylenelophenol (R07484, EC 5.3.3.5). Catalysed by cholestenol Delta-isomerase: EBP (141736831).
Delta7-Avenasterol <=> 5-Dehydroavenasterol. Delta7-Avenasterol + 2 Ferrocytochrome b5 + Oxygen + 2 H+ <=> 5-Dehydroavenasterol + 2 Ferricytochrome b5 + 2 H2O (R07486, EC 1.14.19.20). Catalysed by Delta7-sterol 5-desaturase: SC5D.
5-Dehydroavenasterol <=> Isofucosterol (R07487, EC 1.3.1.21). Catalysed by 7-dehydrocholesterol reductase: DHCR7 (141742870).
Isofucosterol <=> beta-Sitosterol. Isofucosterol + NADPH + H+ <=> beta-Sitosterol + NADP+ (R07488, EC 1.3.1.-). Catalysed by Delta24-sterol reductase: DHCR24 (141747190).
5-Dehydroepisterol <=> 24-Methylenecholesterol (R07492, EC 1.3.1.21). Catalysed by 7-dehydrocholesterol reductase: DHCR7.
24-Methylenecholesterol <=> Campesterol. 24-Methylenecholesterol + NADPH + H+ <=> Campesterol + NADP+ (R07493, EC 1.3.1.-). Catalysed by Delta24-sterol reductase: DHCR24.
OPC8-CoA <=> trans-2-Enoyl-OPC8-CoA. OPC8-CoA + FAD <=> trans-2-Enoyl-OPC8-CoA + FADH2 (R07888, EC 1.3.3.6). Catalysed by acyl-CoA oxidase: ACOX3 (141743408), ACOX1 (141751291).
3-Oxo-OPC8-CoA <=> OPC6-CoA. OPC6-CoA + Acetyl-CoA <=> CoA + 3-Oxo-OPC8-CoA (R07891, EC 2.3.1.16). Catalysed by acetyl-CoA acyltransferase 1: ACAA1.
OPC6-CoA <=> trans-2-Enoyl-OPC6-CoA. OPC6-CoA + FAD <=> trans-2-Enoyl-OPC6-CoA + FADH2 (R07892, EC 1.3.3.6). Catalysed by acyl-CoA oxidase: ACOX3, ACOX1.
3-Oxo-OPC6-CoA <=> OPC4-CoA. OPC4-CoA + Acetyl-CoA <=> CoA + 3-Oxo-OPC6-CoA (R07895, EC 2.3.1.16). Catalysed by acetyl-CoA acyltransferase 1: ACAA1.
OPC4-CoA <=> trans-2-Enoyl-OPC4-CoA. OPC4-CoA + FAD <=> trans-2-Enoyl-OPC4-CoA + FADH2 (R07896, EC 1.3.3.6). Catalysed by acyl-CoA oxidase: ACOX3, ACOX1.
3-Oxo-OPC4-CoA <=> (+)-7-Isojasmonic acid CoA. (+)-7-Isojasmonic acid CoA + Acetyl-CoA <=> CoA + 3-Oxo-OPC4-CoA (R07899, EC 2.3.1.16). Catalysed by acetyl-CoA acyltransferase 1: ACAA1.
3-Methyl-2-oxobutanoic acid <=> L-Valine. L-Valine + 2-Oxoglutarate <=> 3-Methyl-2-oxobutanoic acid + L-Glutamate (R01214, EC 2.6.1.42). Catalysed by branched-chain amino acid aminotransferase: BCAT1 (141742815).
(S)-3-Methyl-2-oxopentanoic acid <=> L-Isoleucine. L-Isoleucine + 2-Oxoglutarate <=> (S)-3-Methyl-2-oxopentanoic acid + L-Glutamate (R02199, EC 2.6.1.42). Catalysed by branched-chain amino acid aminotransferase: BCAT1.
L-Glutamate <=> L-Glutamyl-tRNA(Glu). tRNA(Glu) + L-Glutamate + ATP <=> L-Glutamyl-tRNA(Glu) + Diphosphate + AMP (R05578, EC 6.1.1.17). Catalysed by glutamyl-tRNA synthetase: EARS2 (141747366); bifunctional glutamyl/prolyl-tRNA synthetase: EPRS1 (141740489).
alpha-D-Sedoheptulopyranose 7-phosphate <=> 2-epi-5-epi-Valiolone. alpha-D-Sedoheptulopyranose 7-phosphate <=> 2-epi-5-epi-Valiolone + Orthophosphate (R10937, EC 4.2.3.152). Catalysed by 2-epi-5-epi-valiolone synthase: 141749465.
FMN <=> FAD. ATP + FMN <=> Diphosphate + FAD (R00161, EC 2.7.7.2). Catalysed by FAD synthetase: FLAD1 (141734481).
2-Methoxy-6-all-trans-polyprenyl-1,4-benzoquinol <=> 5-Methoxy-2-methyl-3-(all-trans-polyprenyl)benzene-1,4-diol. S-Adenosyl-L-methionine + 2-Methoxy-6-all-trans-polyprenyl-1,4-benzoquinol <=> S-Adenosyl-L-homocysteine + 5-Methoxy-2-methyl-3-(all-trans-polyprenyl)benzene-1,4-diol (R09737, EC 2.1.1.201). Catalysed by 2-methoxy-6-polyprenyl-1,4-benzoquinol methylase: COQ5 (141750977).
D-Mannose 6-phosphate <=> D-Mannose 1-phosphate (R01818, EC 5.4.2.8). Catalysed by phosphomannomutase: PMM1 (141739845), PMM2 (141747909).
D-Mannose 1-phosphate <=> GDP-mannose. GTP + D-Mannose 1-phosphate <=> Diphosphate + GDP-mannose (R00885, EC 2.7.7.13). Catalysed by mannose-1-phosphate guanylyltransferase: GMPPA (141746573), GMPPB (141749205).
L-Methionine <=> S-Adenosyl-L-methionine. Orthophosphate + Diphosphate + S-Adenosyl-L-methionine <=> ATP + L-Methionine + H2O (R00177, EC 2.5.1.6). Catalysed by S-adenosylmethionine synthetase: MAT2A (141733310), 141735804, MAT1A (141744565), MAT2B (141749827).
L-Tryptophan <=> Tryptamine. L-Tryptophan <=> Tryptamine + CO2 (R00685, EC 4.1.1.105, 4.1.1.28). Catalysed by aromatic-L-amino-acid/L-tryptophan decarboxylase: DDC (141739305).
Amylose <=> Starch (R02110, EC 2.4.1.18). Catalysed by 1,4-alpha-glucan branching enzyme: GBE1 (141747994).
L-Aspartate <=> beta-Alanine. L-Aspartate <=> beta-Alanine + CO2 (R00489, EC 4.1.1.15). Catalysed by glutamate decarboxylase: GAD2 (141738682), GAD1 (141746377).
dTDP-glucose <=> dTDP-4-oxo-6-deoxy-D-glucose. dTDP-glucose <=> dTDP-4-oxo-6-deoxy-D-glucose + H2O (R06513, EC 4.2.1.46). Catalysed by dTDP-glucose 4,6-dehydratase: TGDS (141733123).
Phenylpyruvate <=> L-Phenylalanine. L-Phenylalanine + 2-Oxoglutarate <=> Phenylpyruvate + L-Glutamate (R00694, EC 2.6.1.1, 2.6.1.5). Catalysed by tyrosine aminotransferase: TAT (141741673); aspartate aminotransferase, cytoplasmic: GOT1 (141745040); aspartate aminotransferase, mitochondrial: GOT2 (141741995).
24-Methylenecholesterol <=> 24-epi-Campesterol. 24-Methylenecholesterol + NADPH + H+ <=> 24-epi-Campesterol + NADP+ (R11096, EC 1.3.1.-). Catalysed by Delta24-sterol reductase: DHCR24.
trans,trans-Farnesyl diphosphate <=> ditrans,polycis-Polyprenyl diphosphate. trans,trans-Farnesyl diphosphate + n Isopentenyl diphosphate <=> ditrans,polycis-Polyprenyl diphosphate + n Diphosphate (R05556, EC 2.5.1.87). Catalysed by ditrans,polycis-polyprenyl diphosphate synthase: DHDDS (141733070); dehydrodolichyl diphosphate syntase complex subunit NUS1: NUS1 (141741047).
trans,trans-Farnesyl diphosphate <=> all-trans-Decaprenyl diphosphate. trans,trans-Farnesyl diphosphate + 7 Isopentenyl diphosphate <=> all-trans-Decaprenyl diphosphate + 7 Diphosphate (R09249, EC 2.5.1.91). Catalysed by decaprenyl-diphosphate synthase subunit 2: PDSS2 (141741103).
trans,trans-Farnesyl diphosphate <=> S-Farnesyl protein. trans,trans-Farnesyl diphosphate + Protein-cysteine <=> S-Farnesyl protein + Diphosphate (R09844, EC 2.5.1.58). Catalysed by protein farnesyltransferase subunit beta: FNTB (141742943); protein farnesyltransferase/geranylgeranyltransferase type-1 subunit alpha: FNTA (141735786).
S-Farnesyl protein <=> Protein C-terminal S-farnesyl-L-cysteine. S-Farnesyl protein + H2O <=> Protein C-terminal S-farnesyl-L-cysteine + Peptide (R09845, EC 3.4.24.84). Catalysed by STE24 endopeptidase: ZMPSTE24 (141733141).
Protein C-terminal S-farnesyl-L-cysteine <=> Protein C-terminal S-farnesyl-L-cysteine methyl ester. S-Adenosyl-L-methionine + Protein C-terminal S-farnesyl-L-cysteine <=> S-Adenosyl-L-homocysteine + Protein C-terminal S-farnesyl-L-cysteine methyl ester (R04496, EC 2.1.1.100). Catalysed by protein-S-isoprenylcysteine O-methyltransferase: ICMT (141732165).
Farnesylcysteine <=> 2-trans,6-trans-Farnesal. Farnesylcysteine + Oxygen + H2O <=> 2-trans,6-trans-Farnesal + L-Cysteine + Hydrogen peroxide (R09562, EC 1.8.3.5, 1.8.3.6). Catalysed by prenylcysteine oxidase / farnesylcysteine lyase: PCYOX1 (141733300).
Lanosterol <=> 4,4-Dimethyl-5alpha-cholesta-8,14,24-trien-3beta-ol. Lanosterol + 6 Reduced ferredoxin + 6 H+ + 3 Oxygen <=> 4,4-Dimethyl-5alpha-cholesta-8,14,24-trien-3beta-ol + Formate + 6 Oxidized ferredoxin + 4 H2O (R12323, EC 1.14.15.36). Catalysed by sterol 14alpha-demethylase: CYP51A1.
Zymosterol <=> 5alpha-Cholest-8-en-3beta-ol. Zymosterol + NADPH + H+ <=> 5alpha-Cholest-8-en-3beta-ol + NADP+ (R07498, EC 1.3.1.72). Catalysed by Delta24-sterol reductase: DHCR24.
Acyl-carrier protein + Malonyl-CoA <=> Malonyl-[acyl-carrier protein]. Malonyl-CoA + Acyl-carrier protein <=> CoA + Malonyl-[acyl-carrier protein] (R01626, EC 2.3.1.39). Catalysed by [acyl-carrier-protein] S-malonyltransferase: MCAT (141744660).
Acetyl-CoA + Oxaloacetate <=> Citrate. ATP + Citrate + CoA <=> ADP + Orthophosphate + Acetyl-CoA + Oxaloacetate (R00352, EC 2.3.3.8). Catalysed by ATP citrate (pro-S)-lyase: ACLY (141732484).
Acetyl-CoA <=> Malonyl-CoA. ATP + Acetyl-CoA + HCO3- <=> ADP + Orthophosphate + Malonyl-CoA (R00742, EC 6.4.1.2). Catalysed by acetyl-CoA carboxylase / biotin carboxylase 2: ACACB (141750942); acetyl-CoA carboxylase / biotin carboxylase 1: ACACA (141746817).
Acetaldehyde <=> Acetate. Acetaldehyde + NAD+ + H2O <=> Acetate + NADH + H+ (R00710, EC 1.2.1.3). Catalysed by aldehyde dehydrogenase family 9 member A1: ALDH9A1 (141747053); aldehyde dehydrogenase family 7 member A1: ALDH7A1 (141736025).
Acetate <=> Acetyl-CoA. ATP + Acetate + CoA <=> AMP + Diphosphate + Acetyl-CoA (R00235, EC 6.2.1.1). Catalysed by acetyl-CoA synthetase: ACSS1 (141740315), 141742589, ACSS2 (141750436).
Propanoyl-CoA + Acetyl-CoA <=> 2-Methylacetoacetyl-CoA. Propanoyl-CoA + Acetyl-CoA <=> CoA + 2-Methylacetoacetyl-CoA (R00927, EC 2.3.1.16). Catalysed by acetyl-CoA acyltransferase 2: ACAA2; acetyl-CoA acyltransferase: HADHB; acetyl-CoA acyltransferase 1: ACAA1.
cis-beta-D-Glucosyl-2-hydroxycinnamate <=> cis-2-Hydroxycinnamate. cis-beta-D-Glucosyl-2-hydroxycinnamate + H2O <=> cis-2-Hydroxycinnamate + D-Glucose (R04998, EC 3.2.1.21). Catalysed by beta-glucosidase: 141733007.
Acetaldehyde <=> Acetate. Acetaldehyde + NADP+ + H2O <=> Acetate + NADPH + H+ (R00711, EC 1.2.1.5). Catalysed by aldehyde dehydrogenase (NAD(P)+): 141742940.
Very-long-chain acyl-CoA + Malonyl-CoA <=> Very-long-chain 3-oxoacyl-CoA. Very-long-chain acyl-CoA + Malonyl-CoA <=> Very-long-chain 3-oxoacyl-CoA + CO2 + CoA (R10825, EC 2.3.1.199). Catalysed by elongation of very long chain fatty acids protein 6: ELOVL6 (141744076); elongation of very long chain fatty acids protein 2: ELOVL2 (141739181); elongation of very long chain fatty acids protein 5: ELOVL5 (141741270); elongation of very long chain fatty acids protein 4: ELOVL4 (141741202), 141744151; elongation of very long chain fatty acids protein 7: ELOVL7 (141736468).
Malonyl-CoA <=> Dodecanoyl-[acyl-carrier protein]. Malonyl-CoA + Acetyl-CoA <=> Dodecanoyl-[acyl-carrier protein] (R11671). Catalysed by [acyl-carrier-protein] S-malonyltransferase: MCAT.
(9Z,12Z,15Z)-Octadecatrienoic acid <=> Stearidonic acid. (9Z,12Z,15Z)-Octadecatrienoic acid + Reduced acceptor + Oxygen <=> Stearidonic acid + Acceptor + 2 H2O (R07861, EC 1.14.19.-). Catalysed by acyl-CoA 6-desaturase (Delta-6 desaturase): 141742895.
L-Aspartate <=> Oxaloacetate. L-Aspartate + 2-Oxoglutarate <=> Oxaloacetate + L-Glutamate (R00355, EC 2.6.1.1). Catalysed by aspartate aminotransferase, cytoplasmic: GOT1; aspartate aminotransferase, mitochondrial: GOT2.
Pyruvate <=> Phosphoenolpyruvate. ATP + Pyruvate <=> ADP + Phosphoenolpyruvate (R00200, EC 2.7.1.40). Catalysed by pyruvate kinase: PKM (141748570).
Pyruvate <=> Acetyl-CoA. Pyruvate + CoA + NAD+ <=> Acetyl-CoA + CO2 + NADH + H+ (R00209, EC 1.2.1.104). Catalysed by pyruvate dehydrogenase E1 component subunit alpha: PDHA1 (141750416); pyruvate dehydrogenase E1 component subunit beta: PDHB (141749589); dihydrolipoyl dehydrogenase: DLD; pyruvate dehydrogenase E2 component (dihydrolipoyllysine-residue acetyltransferase): DLAT (141732328).
Oxaloacetate <=> Phosphoenolpyruvate. GTP + Oxaloacetate <=> GDP + Phosphoenolpyruvate + CO2 (R00431, EC 4.1.1.32). Catalysed by phosphoenolpyruvate carboxykinase (GTP): PCK2 (141735401), PCK1 (141750174).
Oxaloacetate <=> Phosphoenolpyruvate. ITP + Oxaloacetate <=> IDP + Phosphoenolpyruvate + CO2 (R00726, EC 4.1.1.32). Catalysed by phosphoenolpyruvate carboxykinase (GTP): PCK2, PCK1.
Sinapyl alcohol <=> Syringyl lignin (R03919, EC 1.11.1.7). Catalysed by peroxiredoxin 6: PRDX6 (141747449).
3,4-Dihydroxy-L-phenylalanine <=> Dopamine. 3,4-Dihydroxy-L-phenylalanine <=> Dopamine + CO2 (R02080, EC 4.1.1.28). Catalysed by aromatic-L-amino-acid/L-tryptophan decarboxylase: DDC.
Dopamine <=> 3,4-Dihydroxyphenylacetaldehyde. Dopamine + H2O + Oxygen <=> 3,4-Dihydroxyphenylacetaldehyde + Ammonia + Hydrogen peroxide (R04300, EC 1.4.3.21). Catalysed by primary-amine oxidase: 141732821, 141732822.
L-Tyrosine <=> 3-(4-Hydroxyphenyl)pyruvate. L-Tyrosine + H2O + Oxygen <=> 3-(4-Hydroxyphenyl)pyruvate + Ammonia + Hydrogen peroxide (R00729, EC 1.4.3.2). Catalysed by L-amino-acid oxidase: IL4I1 (141735139).
L-Tyrosine <=> 3,4-Dihydroxy-L-phenylalanine. L-Tyrosine + Oxygen <=> 3,4-Dihydroxy-L-phenylalanine + H2O (R00731, EC 1.14.18.1). Catalysed by tyrosinase: TYR (141737999).
L-Tyrosine <=> 3-(4-Hydroxyphenyl)pyruvate. L-Tyrosine + 2-Oxoglutarate <=> 3-(4-Hydroxyphenyl)pyruvate + L-Glutamate (R00734, EC 2.6.1.1, 2.6.1.5). Catalysed by tyrosine aminotransferase: TAT; aspartate aminotransferase, cytoplasmic: GOT1; aspartate aminotransferase, mitochondrial: GOT2.
L-Tyrosine <=> Tyramine. L-Tyrosine <=> Tyramine + CO2 (R00736, EC 4.1.1.28). Catalysed by aromatic-L-amino-acid/L-tryptophan decarboxylase: DDC.
Tyramine <=> Dopamine. Tyramine + Oxygen + NADH + H+ <=> Dopamine + NAD+ + H2O (R02383, EC 1.14.18.1). Catalysed by tyrosinase: TYR.
L-Tyrosine <=> 3,4-Dihydroxy-L-phenylalanine. L-Tyrosine + Tetrahydrobiopterin + Oxygen <=> 3,4-Dihydroxy-L-phenylalanine + 4a-Hydroxytetrahydrobiopterin (R07212, EC 1.14.16.2). Catalysed by tyrosine 3-monooxygenase: 141737770, TH (141741612).
Coniferyl alcohol <=> Guaiacyl lignin (R02596, EC 1.11.1.7). Catalysed by peroxiredoxin 6: PRDX6.
4-Coumaryl alcohol <=> p-Hydroxyphenyl lignin (R04007, EC 1.11.1.7). Catalysed by peroxiredoxin 6: PRDX6.
Dimethylallyl diphosphate <=> tRNA containing 6-isopentenyladenosine. Dimethylallyl diphosphate + tRNA adenine <=> Diphosphate + tRNA containing 6-isopentenyladenosine (R01122, EC 2.5.1.75). Catalysed by tRNA dimethylallyltransferase: TRIT1 (141732967).
Menaquinol <=> 2,3-Epoxymenaquinone. 2,3-Epoxymenaquinone + Gla protein + H2O <=> Menaquinol + Gla protein precursor + CO2 + Oxygen (R09991, EC 4.1.1.90). Catalysed by vitamin K-dependent gamma-carboxylase: GGCX (141733309).
Menaquinone <=> 2,3-Epoxymenaquinone. 2,3-Epoxymenaquinone + Dithiothreitol <=> Menaquinone + Oxidized dithiothreitol + H2O (R09992, EC 1.17.4.4). Catalysed by vitamin-K-epoxide reductase (warfarin-sensitive): VKORC1 (141735327), VKORC1L1 (141746756).
Phylloquinone <=> Vitamin K1 epoxide. Phylloquinone + Oxidized dithiothreitol + H2O <=> Vitamin K1 epoxide + Dithiothreitol (R03511, EC 1.17.4.4). Catalysed by vitamin-K-epoxide reductase (warfarin-sensitive): VKORC1, VKORC1L1.
Phylloquinol <=> Vitamin K1 epoxide. Gla protein + Vitamin K1 epoxide + H2O <=> Gla protein precursor + Phylloquinol + CO2 + Oxygen (R05144, EC 4.1.1.90). Catalysed by vitamin K-dependent gamma-carboxylase: GGCX.
L-Histidine <=> Histamine. L-Histidine <=> Histamine + CO2 (R01167, EC 4.1.1.22). Catalysed by histidine decarboxylase: HDC (141748200).
2-Oxoglutarate <=> Succinyl-CoA. 2-Oxoglutarate + CoA + NAD+ <=> Succinyl-CoA + CO2 + NADH + H+ (R08549, EC 1.2.1.105). Catalysed by 2-oxoglutarate dehydrogenase E1 component: OGDH (141733294), OGDHL (141744868); dihydrolipoyl dehydrogenase: DLD; 2-oxoglutarate dehydrogenase E2 component (dihydrolipoamide succinyltransferase): DLST (141742600).
L-Glutamate <=> L-Glutamyl 5-phosphate. ATP + L-Glutamate <=> ADP + L-Glutamyl 5-phosphate (R00239, EC 2.7.2.11). Catalysed by delta-1-pyrroline-5-carboxylate synthetase: ALDH18A1 (141737151).
Uroporphyrinogen I <=> Coproporphyrinogen I. Uroporphyrinogen I <=> Coproporphyrinogen I + 4 CO2 (R04972, EC 4.1.1.37). Catalysed by uroporphyrinogen decarboxylase: UROD.
Coproporphyrinogen III <=> Coproporphyrin III. Coproporphyrinogen III + 3 Oxygen <=> Coproporphyrin III + 3 Hydrogen peroxide (R04178, EC 1.3.3.15). Catalysed by protoporphyrinogen/coproporphyrinogen III oxidase: PPOX.
Heme <=> Biliverdin. Heme + 3 [Reduced NADPH---hemoprotein reductase] + 3 Oxygen <=> Biliverdin + CO + Fe2+ + 3 [Oxidized NADPH---hemoprotein reductase] + 3 H2O (R00311, EC 1.14.14.18). Catalysed by heme oxygenase 1: HMOX1 (141740881).
Heme <=> Heme O. Heme + H2O + trans,trans-Farnesyl diphosphate <=> Heme O + Diphosphate (R07411, EC 2.5.1.141). Catalysed by heme o synthase: COX10 (141751099).
Heme O <=> Heme A. Heme O + H2O + 2 Acceptor <=> Heme A + 2 Reduced acceptor (R07412, EC 1.17.99.9). Catalysed by heme a synthase: COX15 (141745476).
3-Phospho-D-glycerate <=> 3-Phospho-D-glyceroyl phosphate. ATP + 3-Phospho-D-glycerate <=> ADP + 3-Phospho-D-glyceroyl phosphate (R01512, EC 2.7.2.3). Catalysed by phosphoglycerate kinase: PGK1 (141748990).
3-Phospho-D-glycerate <=> 3-Phosphonooxypyruvate. 3-Phospho-D-glycerate + NAD+ <=> 3-Phosphonooxypyruvate + NADH + H+ (R01513, EC 1.1.1.95). Catalysed by D-3-phosphoglycerate dehydrogenase / 2-oxoglutarate reductase: PHGDH (141747717).
L-Serine <=> Pyruvate. L-Serine <=> Pyruvate + Ammonia (R00220, EC 4.3.1.17, 4.3.1.19). Catalysed by threonine dehydratase: 141744426; L-serine/L-threonine ammonia-lyase: SDSL (141750696).
L-Serine <=> O-Phospho-L-serine. O-Phospho-L-serine + H2O <=> L-Serine + Orthophosphate (R00582, EC 3.1.3.3). Catalysed by phosphoserine phosphatase: PSPH (141746755).
O-Phospho-L-serine <=> 3-Phosphonooxypyruvate. O-Phospho-L-serine + 2-Oxoglutarate <=> 3-Phosphonooxypyruvate + L-Glutamate (R04173, EC 2.6.1.52). Catalysed by phosphoserine aminotransferase: PSAT1 (141736166).
L-Cystathionine <=> L-Homocysteine. L-Cystathionine + H2O <=> L-Homocysteine + Ammonia + Pyruvate (R01286, EC 4.4.1.13). Catalysed by kynurenine---oxoglutarate transaminase / cysteine-S-conjugate beta-lyase / glutamine---phenylpyruvate transaminase: KYAT3 (141747966), KYAT1 (141751804).
L-Homocysteine <=> L-Methionine. 5-Methyltetrahydrofolate + L-Homocysteine <=> Tetrahydrofolate + L-Methionine (R00946, EC 2.1.1.13). Catalysed by 5-methyltetrahydrofolate--homocysteine methyltransferase: MTR (141740775).
2-Oxo-5-methylthiopentanoic acid <=> Homomethionine. 2-Oxo-5-methylthiopentanoic acid + L-Amino acid <=> Homomethionine + 2-Oxo acid (R08622, EC 2.6.1.-). Catalysed by branched-chain amino acid aminotransferase: BCAT1.
L-Homocysteine <=> L-Methionine. Betaine + L-Homocysteine <=> N,N-Dimethylglycine + L-Methionine (R02821, EC 2.1.1.5). Catalysed by betaine-homocysteine S-methyltransferase: 141736487.
D-Glycerate <=> 2-Phospho-D-glycerate. D-Glycerate + ATP <=> 2-Phospho-D-glycerate + ADP (R08572, EC 2.7.1.165). Catalysed by glycerate 2-kinase: GLYCTK (141749443).
2-Phospho-D-glycerate <=> Phosphoenolpyruvate. 2-Phospho-D-glycerate <=> Phosphoenolpyruvate + H2O (R00658, EC 4.2.1.11). Catalysed by enolase 1/2/3: ENO3 (141735417), ENO2 (141745088), ENO1 (141751902); enolase 4: ENO4 (141744738).
2-Phospho-D-glycerate <=> 3-Phospho-D-glycerate (R01518, EC 5.4.2.11). Catalysed by 2,3-bisphosphoglycerate-dependent phosphoglycerate mutase: PGAM1 (141745403); bisphosphoglycerate/phosphoglycerate mutase: BPGM (141742548).
Ammonia <=> L-Glutamine. L-Glutamine + H2O <=> L-Glutamate + Ammonia (R00256, EC 3.5.1.2, 6.3.5.5). Catalysed by glutaminase: GLS (141746895); carbamoyl-phosphate synthase / aspartate carbamoyltransferase / dihydroorotase: CAD.
L-Proline <=> (S)-1-Pyrroline-5-carboxylate. L-Proline + NAD+ <=> (S)-1-Pyrroline-5-carboxylate + NADH + H+ (R01248, EC 1.5.1.2). Catalysed by pyrroline-5-carboxylate reductase: PYCR3 (141739872), PYCR1 (141751268).
L-Proline <=> (S)-1-Pyrroline-5-carboxylate. L-Proline + NADP+ <=> (S)-1-Pyrroline-5-carboxylate + NADPH + H+ (R01251, EC 1.5.1.2). Catalysed by pyrroline-5-carboxylate reductase: PYCR3, PYCR1.
L-Proline <=> (S)-1-Pyrroline-5-carboxylate. L-Proline + Quinone <=> (S)-1-Pyrroline-5-carboxylate + Hydroquinone (R01253, EC 1.5.5.2). Catalysed by proline dehydrogenase: PRODH (141750637).
ATP + Glycerol <=> ADP + sn-Glycerol 3-phosphate (R00847, EC 2.7.1.30). Catalysed by glycerol kinase: GK (141749937).
ATP + Glycerone <=> ADP + Glycerone phosphate (R01011, EC 2.7.1.29). Catalysed by triose/dihydroxyacetone kinase / FAD-AMP lyase (cyclizing): TKFC (141742938).
ADP <=> ATP. ATP + H2O <=> ADP + Orthophosphate (R00086, EC 3.6.1.15, 3.6.1.5, 3.6.1.-). Catalysed by adenosinetriphosphatase: ENTPD2 (141751525); apyrase: ENTPD3 (141738940), ENTPD1 (141744965), ENTPD8 (141751545), 141751547, 141751557; nucleoside-triphosphatase: NTPCR (141740804).
ATP + 1-Acylglycerol <=> ADP + 1-Acyl-sn-glycerol 3-phosphate (R02757, EC 2.7.1.94). Catalysed by acylglycerol kinase: AGK (141741708).
Links 1-Acylglycerol and Glycerol. 1-Acylglycerol + H2O <=> Glycerol + Fatty acid (R01351, EC 3.1.1.23). Catalysed by acylglycerol lipase: MGLL (141749215).
Links Glycerol and D-Glyceraldehyde. Glycerol + NAD+ <=> D-Glyceraldehyde + NADH + H+ (R01036, EC 1.1.1.21). Catalysed by aldehyde reductase: 141742543.
Links D-Glyceraldehyde and D-Glycerate. D-Glyceraldehyde + NAD+ + H2O <=> D-Glycerate + NADH + H+ (R01752, EC 1.2.1.3). Catalysed by aldehyde dehydrogenase family 9 member A1: ALDH9A1; aldehyde dehydrogenase family 7 member A1: ALDH7A1.
Links Glycerol and Triacylglycerol. Glycerol + Fatty acid <=> Triacylglycerol (R01350, EC 3.1.1.34). Catalysed by lipoprotein lipase: LPL (141735932).
Links Triacylglycerol and 1,2-Diacyl-sn-glycerol. Triacylglycerol + H2O <=> 1,2-Diacyl-sn-glycerol + Fatty acid (R02250, EC 3.1.1.3). Catalysed by bile salt-stimulated lipase: 141751832; pancreatic triacylglycerol lipase: 141745125; patatin-like phospholipase domain-containing protein 2: PNPLA2 (141742692), 141744608; hepatic triacylglycerol lipase: LIPC (141748165); endothelial lipase: LIPG (141736552).
